Vitamin B12 metabolism in Pantoea agglomerans IG1
Subsystem of AGORA2 Pantoea agglomerans IG1, a genome-scale metabolic model of Pantoea agglomerans IG1, version 2.01. It holds 17 reactions and 11 genes.
Reactions are grouped by the subsystem they have in other AGORA2 strains.

1. Cobinamide adenyltransferase (CBIAT), EC 2.5.1.17
   ATP + Cobinamide + H+ <=> Adenosyl cobinamide + triphosphate(5-)  (cytoplasm)
   Genes: g.24285.CDS.1449

2. Adenosyl cobinamide kinase (ADOCBIK), EC 2.7.1.156
   Adenosyl cobinamide + ATP => Adenosyl cobinamide phosphate + ADP + H+  (cytoplasm)
   Genes: g.24285.CDS.295

3. Adenosyl cobinamide phosphate guanyltransferase (ACBIPGT), EC 2.7.1.156
   Adenosyl cobinamide phosphate + GTP + H+ => Adenosine-GDP-cobinamide + Diphosphate  (cytoplasm)

4. Adenosylcobalamin 5-phosphate synthase (ADOCBLS), EC 3.1.3.73
   Adenosine-GDP-cobinamide + N1-(alpha-D-ribosyl)-5,6-dimethylbenzimidazole => Adenosylcobalamin + GMP + H+  (cytoplasm)

5. Adenosyl cobinamide kinase (GTP) (ADOCBIK2), EC 2.7.1.156
   Adenosyl cobinamide + GTP => Adenosyl cobinamide phosphate + GDP + H+  (cytoplasm)
   Genes: g.24285.CDS.295

6. precorrin-8X methylmutase (CPC8MM), EC 5.4.1.2
   cobalt-precorrin 8 <=> Cobyrinate  (cytoplasm)
   Genes: g.24285.CDS.2818

7. Oxygen Independent coproporphyrinogen-III oxidase (CPPPGO2), EC 1.3.99.22
   2 S-Adenosyl-L-methionine + Coproporphyrinogen III => 2 CO2 + 2 5-Deoxyadenosine + 2 L-methionine + Protoporphyrinogen IX  (cytoplasm)
   Genes: g.24285.CDS.4410

8. protoporphyrinogen oxidase (anaerobic) (PPPGO3), EC 1.3.3.4
   3 Fumarate + Protoporphyrinogen IX => Protoporphyrin + 3 Succinate  (cytoplasm)
   Genes: g.24285.CDS.3493

9. cob(II)yrinic acid a,c-diamide reductase (CYRDAR), EC 1.16.8.1
   2 Cob(II)yrinate a,c diamide + NADH => 2 Cob(I)yrinate a,c diamide + H+ + NAD+  (cytoplasm)
   Genes: 1110694.4.peg.950

10. cob(I)yrinic acid a,c-diamide adenosyltransferase (CYRDAAT), EC 2.5.1.17
   ATP + Cob(I)yrinate a,c diamide + H+ => Adenosyl cobyrinate diamide + triphosphate(5-)  (cytoplasm)
   Genes: 1110694.4.peg.950

11. precorrin-8X methylmutase (PC8XM), EC 5.4.1.2
   H+ + Precorrin 8 => Hydrogenobyrinate  (cytoplasm)
   Genes: g.24285.CDS.2818

12. alpha-ribazole 5-phosphate phosphatase (RZ5PP), EC 3.1.3.-
   N1-(5-Phospho-alpha-D-ribosyl)-5,6-dimethylbenzimidazole + H2O => phosphate + N1-(alpha-D-ribosyl)-5,6-dimethylbenzimidazole  (cytoplasm)

13. S adenosyl L methionine uroporphyrinogen III C methyltransferase (UPP3MT3)
   S-Adenosyl-L-methionine + Uroporphyrinogen III <=> S-Adenosyl-L-homocysteine + H+ + Precorrin 1  (cytoplasm)
   Genes: g.24285.CDS.3544 or g.24285.CDS.498 or g.24285.CDS.4350

14. S adenosyl L methionine precorrin 1 C methyltransferase (P1CM)
   S-Adenosyl-L-methionine + Precorrin 1 <=> S-Adenosyl-L-homocysteine + dihydrosirohydrochlorin  (cytoplasm)
   Genes: g.24285.CDS.3544 or g.24285.CDS.4350 or g.24285.CDS.498

15. sirohydrochlorin cobaltochelatase (SHCHCC), EC 4.99.1.3
   Co2+ + dihydrosirohydrochlorin => cobalt-precorrin 2 + 3 H+  (cytoplasm)
   Genes: 1110694.4.peg.3204 or 1110694.4.peg.4224

16. sirohydrochlorin dehydrogenase (NAD) (SHCHD2), EC 1.3.1.76, 2.1.1.107
   dihydrosirohydrochlorin + NAD+ => H+ + NADH + sirohydrochlorin  (cytoplasm)

17. sirohydrochlorin ferrochelatase (SHCHF), EC 2.1.1.107, 1.3.1.76, 4.99.1.4
   Fe2+ + sirohydrochlorin => 3 H+ + Siroheme  (cytoplasm)
   Genes: g.24285.CDS.3544 or g.24285.CDS.4350